One subsystem of EMBL GEMs Comamonas testosteroni TK102, a genome-scale metabolic model of Comamonas testosteroni TK102: 27 reactions and 7 genes.
The model file names no subsystems; reactions are grouped by the subsystem or pathway that their identifiers have in BiGG, VMH, KEGG or MetaCyc, so a group may be only a fragment of its pathway.

1. 3,4DHBZt2
   3,4-Dihydroxybenzoate [extracellular space] ⇌ 3,4-Dihydroxybenzoate [periplasm]
   Genes: WP_043371942.1

2. DHCINM transport via diffusion  extracellular to periplasm
   3,4-Dihydroxy-trans-cinnamate [extracellular space] ⇌ 3,4-Dihydroxy-trans-cinnamate [periplasm]

3. 4-hydroxybenzaldehyde transport via diffusion (extracellular to periplasm)
   4-Hydroxybenzaldehyde [extracellular space] ⇌ 4-Hydroxybenzaldehyde [periplasm]
   Genes: WP_003060146.1

4. 4-Hydroxybenzoate transport (extracellular)
   4-Hydroxybenzoate [extracellular space] ⇌ 4-Hydroxybenzoate [periplasm]
   Genes: WP_003060146.1

5. Arsenate transporter (extracellular to periplasm)
   Arsenate [extracellular space] ⇌ Arsenate [periplasm]
   Genes: WP_003060146.1

6. Benzoate transport via diffusion (extracellular to periplasm)
   Benzoate [extracellular space] ⇌ Benzoate [periplasm]
   Genes: WP_003060146.1

7. CHOLS LPAREN ex RPAREN
   Choline sulfate [extracellular space] ⇌ Choline sulfate [periplasm]
   Genes: WP_003052795.1

8. Conyferyl alcohol transport via diffusion  extracellular to periplasm
   Coniferol [extracellular space] ⇌ Coniferol [periplasm]

9. Cromate transport via diffusion (extracellular to periplasm)
   Chromate [extracellular space] ⇌ Chromate [periplasm]
   Genes: WP_003060146.1

10. Deoxyadenosine transport via diffusion (extracellular to periplasm)
   Deoxyadenosine [extracellular space] ⇌ Deoxyadenosine [periplasm]

11. Deoxycytidine transport via diffusion (extracellular to periplasm)
   Deoxycytidine [extracellular space] ⇌ Deoxycytidine [periplasm]

12. Fe-enterobactin transport via ton system (extracellular)
   Fe-enterobactin [extracellular space] + H+ [periplasm] → H+ [cytosol] + Fe-enterobactin [periplasm]

13. Guanine transport via diffusion (extracellular to periplasm)
   Guanine [extracellular space] ⇌ Guanine [periplasm]
   Genes: WP_003060146.1

14. 4-hydroxyphenylacetate transport via diffusion (extracellular to periplasm)
   4-Hydroxyphenylacetate [extracellular space] ⇌ 4-Hydroxyphenylacetate [periplasm]

15. Isobutyrate transport via diffusion (extracellular to periplasm)
   Isobutyrate [extracellular space] ⇌ Isobutyrate [periplasm]
   Genes: WP_003060146.1

16. Inosine transport via diffusion (extracellular to periplasm)
   Inosine [extracellular space] ⇌ Inosine [periplasm]

17. Oxalate:Formate antiporter (extracellular to periplasm)
   Oxalate [extracellular space] ⇌ Oxalate [periplasm]
   Genes: WP_003060146.1

18. Propanol transport via diffusion (extracellular to periplasm)
   1-Propanol [extracellular space] ⇌ 1-Propanol [periplasm]
   Genes: WP_003060146.1

19. Salmochelin S4 Fe III transport via ton system extracellular
   H+ [periplasm] + Salmochelin-S4-Fe-III [extracellular space] → H+ [cytosol] + Salmochelin-S4-Fe-III [periplasm]

20. Toluene  outer membrane porin transport
   Toluene [extracellular space] ⇌ Toluene [periplasm]
   Genes: WP_003060146.1

21. Uridine transport via diffusion (extracellular to periplasm)
   Uridine [extracellular space] ⇌ Uridine [periplasm]

22. Vanillin transport via diffusion  extracellular to periplasm
   Vanillin [extracellular space] ⇌ Vanillin [periplasm]

23. Vanillate transport via diffusion  extracellular to periplasm
   Vanillate [extracellular space] ⇌ Vanillate [periplasm]

24. Novobiocin transport via diffusion (extracellular to periplasm)
   Novobiocin [extracellular space] ⇌ Novobiocin [periplasm]
   Genes: none (spontaneous)

25. Novobiocin transport via TolC system
   H+ [periplasm] + Novobiocin [periplasm] → H+ [cytosol] + Novobiocin [extracellular space]
   Genes: (WP_003059344.1 and WP_019043660.1 and WP_043372811.1) or (WP_005304549.1 and WP_019043660.1 and WP_043372811.1)

26. Rifampin transport via diffusion (extracellular to periplasm)
   Rifampin [extracellular space] ⇌ Rifampin [periplasm]
   Genes: none (spontaneous)

27. Rifampin transport via TolC system
   H+ [periplasm] + Rifampin [periplasm] → H+ [cytosol] + Rifampin [extracellular space]
   Genes: (WP_003059344.1 and WP_019043660.1 and WP_043372811.1) or (WP_005304549.1 and WP_019043660.1 and WP_043372811.1)

Subsystem: Transport, Outer Membrane